Exchange and demand reactions in Anoxybacillus gonensis
Subsystem of KBase model GCF_001187595.1, a genome-scale metabolic model of Anoxybacillus gonensis. It holds 96 reactions.

Boundary reactions, extracellular space, leaves the system: Gly-Gln; ARSENOBETAINE; Amylotriose; BET; Gly-Cys; D-Alanine; D-Mannitol; L-methionine R-oxide; Gly-Met; Spermidine; Maltohexaose; gly-asp-L; Vitamin B12; N-Acetyl-D-glucosamine; L-Alanine; Gly-Phe; Ornithine; Thyminose; Thiamin; D-Methionine; Phenylpropanoate; Sorbitol; Hg2+; Sucrose; Maltose; Nitrite; Ala-His; Uracil; Ursin; Cys-Gly; L-Glutamine; L-Valine; Ala-Gln; Cd2+; BIOT; Cbl; L-alanylglycine; Ala-Leu; L-Methionine S-oxide; L-Glutamate; GLUM; L-Arabinose; Pb; L-Methionine; Arsenate; CO2; Vitamin B12r; L-Arginine; Gly-Tyr; (R)-3-Hydroxybutanoate; ala-L-asp-L; Gly-Leu; ala-L-glu-L; Nitrate; Ferrichrome; gly-glu-L; met-L-ala-L; L-Tryptophan; Xylose; L-Leucine; 4-Hydroxy-benzylalcohol; D-Ribose; Arsenite; gly-pro-L; Putrescine; TRHL; L-Proline; Salicin; L-Isoleucine; Dulcose; D-Mannose; L-Lactate; ala-L-Thr-L; gly-asn-L; D-Fructose.

Boundary reactions, extracellular space, both ways: Fe2+; Ca2+; O2; H+; Sulfate; Cl-; Mn2+; fe3; K+; Co2+; Phosphate; Cu2+; Zn2+; Mg; D-Glucose; NH3; Na+; H2O.

Boundary reactions, cytosol, leaves the system: Biomass; glycogen(n-1); S-Adenosyl-4-methylthio-2-oxobutanoate.